Alcanivorax-pacificus (paromita98/RECONSTRUCTION-OF-GENOME-SCALE-METABOLIC-MODEL): glycine betaine degradation I
Organism: Isoalcanivorax pacificus
5 reactions and 1 gene.

1. L-serine ammonia-lyase (rxn00165_c0), EC 4.3.1.19, 4.2.1.16
   L-Serine → NH3 + Pyruvate  (cytosol)
   KEGG R00220, R00223; MetaNetX MNXR104339

2. L-Serine hydro-lyase (deaminating) (rxn00426_c0), EC 4.3.1.17, 4.2.1.13
   L-Serine ⇌ H2O + Dehydroalanine  (cytosol)
   KEGG R00590; MetaNetX MNXR104344

3. 2-Aminoacrylate aminohydrolase (rxn14245_c0), EC 4.3.1.17, 4.2.1.13
   H2O + Dehydroalanine → NH3 + Pyruvate  (cytosol)
   KEGG R08698; MetaNetX MNXR94778

4. 5,10-Methylenetetrahydrofolate:glycine hydroxymethyltransferase (rxn00692_c0), EC 2.1.2.1
   H2O + Glycine + 5-10-Methylenetetrahydrofolate ⇌ L-Serine + Tetrahydrofolate  (cytosol)
   Genes: NZ_CP004387_1_3508353_3507109
   KEGG R00945; MetaNetX MNXR100142

5. 5,10-methylenetetrahydromethanopterin:glycine hydroxymethyltransferase (rxn15964_c0), EC 2.1.2.1
   L-Serine + H4MPT → H2O + Glycine + 5,10-Methylenetetrahydromethanopterin  (cytosol)
   Genes: NZ_CP004387_1_3508353_3507109 Closed in the default model.